Amino sugar and nucleotide sugar metabolism - Streptococcus sp. VT 162
KEGG pathway stv00520
Organism: Streptococcus sp. VT 162 (Prokaryotes > Bacteria > Bacilli > Streptococcus)
Projected from a reference pathway through KEGG orthologs, so not all of it need apply to this organism.
Class: Metabolism > Glycan biosynthesis and metabolism

## UDP-MurNAc biosynthesis, Fru-6P => UDP-MurNAc (module M00995, complete in this genome)
(1) D-Fructose 6-phosphate => D-Glucosamine 6-phosphate. L-Glutamine + D-Fructose 6-phosphate <=> L-Glutamate + D-Glucosamine 6-phosphate (R00768, EC 2.6.1.16). Catalysed by glutamine---fructose-6-phosphate transaminase (isomerizing): V470_08730.
(2) D-Glucosamine 6-phosphate <=> alpha-D-Glucosamine 1-phosphate. alpha-D-Glucosamine 1-phosphate <=> D-Glucosamine 6-phosphate (R02060, EC 5.4.2.10). Catalysed by phosphoglucosamine mutase: glmM (V470_02825).
(3) alpha-D-Glucosamine 1-phosphate => N-Acetyl-alpha-D-glucosamine 1-phosphate. Acetyl-CoA + alpha-D-Glucosamine 1-phosphate <=> CoA + N-Acetyl-alpha-D-glucosamine 1-phosphate (R05332, EC 2.3.1.157). Catalysed by bifunctional UDP-N-acetylglucosamine pyrophosphorylase / glucosamine-1-phosphate N-acetyltransferase: glmU (V470_05160).
(4) N-Acetyl-alpha-D-glucosamine 1-phosphate => UDP-N-acetyl-alpha-D-glucosamine. UTP + N-Acetyl-alpha-D-glucosamine 1-phosphate <=> Diphosphate + UDP-N-acetyl-alpha-D-glucosamine (R00416, EC 2.7.7.23). Catalysed by bifunctional UDP-N-acetylglucosamine pyrophosphorylase / glucosamine-1-phosphate N-acetyltransferase: glmU.
(5) UDP-N-acetyl-alpha-D-glucosamine => UDP-N-acetyl-3-(1-carboxyvinyl)-D-glucosamine. Phosphoenolpyruvate + UDP-N-acetyl-alpha-D-glucosamine <=> UDP-N-acetyl-3-(1-carboxyvinyl)-D-glucosamine + Orthophosphate (R00660, EC 2.5.1.7). Catalysed by UDP-N-acetylglucosamine 1-carboxyvinyltransferase: V470_05350, V470_01220.
(6) UDP-N-acetyl-3-(1-carboxyvinyl)-D-glucosamine => UDP-N-acetylmuramate. UDP-N-acetylmuramate + NAD+ <=> UDP-N-acetyl-3-(1-carboxyvinyl)-D-glucosamine + NADH + H+ (R03191, EC 1.3.1.98). Catalysed by UDP-N-acetylmuramate dehydrogenase: murB (V470_03365). Alternatively: UDP-N-acetylmuramate + NADP+ <=> UDP-N-acetyl-3-(1-carboxyvinyl)-D-glucosamine + NADPH + H+ (R03192, EC 1.3.1.98). Catalysed by UDP-N-acetylmuramate dehydrogenase: murB.

## UDP-Glc biosynthesis, Glc => UDP-Glc (module M00549, complete in this genome)
(1) alpha-D-Glucose => alpha-D-Glucose 6-phosphate. ATP + alpha-D-Glucose <=> ADP + alpha-D-Glucose 6-phosphate (R01786, EC 2.7.1.2). Catalysed by glucokinase: V470_03130.
(2) alpha-D-Glucose 6-phosphate <=> D-Glucose 1-phosphate. D-Glucose 1-phosphate <=> alpha-D-Glucose 6-phosphate (R00959, EC 5.4.2.2). Catalysed by phosphoglucomutase: V470_04390.
(3) D-Glucose 1-phosphate <=> UDP-glucose. UTP + D-Glucose 1-phosphate <=> Diphosphate + UDP-glucose (R00289, EC 2.7.7.9). Catalysed by UTP--glucose-1-phosphate uridylyltransferase: V470_00680.

## UDP-Gal biosynthesis, Gal => UDP-Gal (module M00554, complete in this genome)
(1) alpha-D-Galactose => alpha-D-Galactose 1-phosphate. ATP + alpha-D-Galactose <=> ADP + alpha-D-Galactose 1-phosphate (R01092, EC 2.7.1.6). Catalysed by galactokinase: V470_02025.
(2) alpha-D-Galactose 1-phosphate <=> UDP-alpha-D-galactose. UDP-glucose + alpha-D-Galactose 1-phosphate <=> D-Glucose 1-phosphate + UDP-alpha-D-galactose (R00955, EC 2.7.7.12). Catalysed by UDPglucose--hexose-1-phosphate uridylyltransferase: V470_02030.

## UDP-Galf biosynthesis, UDP-Glc => UDP-Galf (module M01004, complete in this genome)
(1) UDP-glucose <=> UDP-alpha-D-galactose (R00291, EC 5.1.3.2). Catalysed by UDP-glucose 4-epimerase: V470_02745.
(2) UDP-alpha-D-galactose <=> UDP-alpha-D-galactofuranose (R00505, EC 5.4.99.9). Catalysed by UDP-galactopyranose mutase: V470_08065.

## Further reactions
* D-Fructose 6-phosphate <=> D-Mannose 6-phosphate. D-Mannose 6-phosphate <=> D-Fructose 6-phosphate (R00772, EC 5.3.1.8). Catalysed by mannose-6-phosphate isomerase: V470_06745.
* D-Glucosamine 6-phosphate => D-Fructose 6-phosphate. D-Glucosamine 6-phosphate + H2O <=> D-Fructose 6-phosphate + Ammonia (R00765, EC 3.5.99.6). Catalysed by glucosamine-6-phosphate deaminase: V470_03225.
* UDP-N-acetyl-alpha-D-glucosamine <=> UDP-N-acetyl-D-mannosamine (R00420, EC 5.1.3.14). Catalysed by UDP-N-acetylglucosamine 2-epimerase (non-hydrolysing): V470_02930.
* N-Acetyl-D-mannosamine 6-phosphate <=> N-Acetyl-D-glucosamine 6-phosphate. N-Acetyl-D-glucosamine 6-phosphate <=> N-Acetyl-D-mannosamine 6-phosphate (R02087, EC 5.1.3.9). Catalysed by N-acylglucosamine-6-phosphate 2-epimerase: V470_02450.
* N-Acetyl-D-glucosamine 6-phosphate => D-Glucosamine 6-phosphate. N-Acetyl-D-glucosamine 6-phosphate + H2O <=> D-Glucosamine 6-phosphate + Acetate (R02059, EC 3.5.1.25). Catalysed by N-acetylglucosamine-6-phosphate deacetylase: V470_00820.
* Chitobiose => N-Acetyl-D-glucosamine. Chitobiose + H2O <=> 2 N-Acetyl-D-glucosamine (R00022, EC 3.2.1.52). Catalysed by hexosaminidase: V470_00295, V470_10735, V470_09445.
* alpha-D-Glucose 6-phosphate <=> beta-D-Fructose 6-phosphate (R02740, EC 5.3.1.9). Catalysed by glucose-6-phosphate isomerase: pgi (V470_00705).
* alpha-D-Glucose 6-phosphate <=> D-Fructose 6-phosphate (R13199, EC 5.3.1.9). Catalysed by glucose-6-phosphate isomerase: pgi.
* D-Glucose 1-phosphate <=> ADP-glucose. ATP + D-Glucose 1-phosphate <=> Diphosphate + ADP-glucose (R00948, EC 2.7.7.27). Catalysed by glucose-1-phosphate adenylyltransferase: glgC (V470_04445), V470_04450.
* UDP-L-arabinose <=> UDP-L-arabinofuranose (R09009, EC 5.4.99.9). Catalysed by UDP-galactopyranose mutase: V470_08065.
* D-Mannose => D-Mannose 6-phosphate. Protein N(pi)-phospho-L-histidine + D-Mannose <=> Protein histidine + D-Mannose 6-phosphate (R02630, EC 2.7.1.191). Catalysed by mannose PTS system EIIA component: V470_00325; mannose PTS system EIIAB component: V470_01010; mannose PTS system EIIC component: V470_00315, V470_01005; mannose PTS system EIID component: V470_00320, V470_01000.
* D-Fructose => D-Fructose 6-phosphate. ATP + D-Fructose <=> ADP + D-Fructose 6-phosphate (R00760, EC 2.7.1.4). Catalysed by fructokinase: V470_07495.

## Other genes on the map
* V470_02480: N-acetylneuraminate lyase [K01639; EC 4.1.3.3]

## Modules complete in this genome
* UDP-Glc biosynthesis, Glc => UDP-Glc (M00549)
* UDP-Gal biosynthesis, Gal => UDP-Gal (M00554)
* UDP-GlcNAc biosynthesis, prokaryotes, Fru-6P => UDP-GlcNAc (M00909)
* UDP-MurNAc biosynthesis, Fru-6P => UDP-MurNAc (M00995)
* UDP-Galf biosynthesis, UDP-Glc => UDP-Galf (M01004)
